# Thiamine metabolism - Bifidobacterium adolescentis JCM 19861
KEGG pathway bfj00730
Organism: Bifidobacterium adolescentis JCM 19861 (Prokaryotes > Bacteria > Actinomycetota > Bifidobacterium)
Genes are placed on KEGG's reference pathway by orthology. The organism may not use every step.
Class: Metabolism > Metabolism of cofactors and vitamins

## Thiamine salvage pathway, HMP/HET => TMP (module M00899, partly present)
1. 5-(2-Hydroxyethyl)-4-methylthiazole => 4-Methyl-5-(2-phosphooxyethyl)thiazole. ATP + 5-(2-Hydroxyethyl)-4-methylthiazole <=> ADP + 4-Methyl-5-(2-phosphooxyethyl)thiazole (R04448, EC 2.7.1.50). Catalysed by hydroxyethylthiazole kinase: B19861_14490.
2. New starting compound: 4-Amino-5-hydroxymethyl-2-methylpyrimidine => 4-Amino-2-methyl-5-(phosphooxymethyl)pyrimidine. ATP + 4-Amino-5-hydroxymethyl-2-methylpyrimidine <=> ADP + 4-Amino-2-methyl-5-(phosphooxymethyl)pyrimidine (R03471, EC 2.7.1.49). Catalysed by hydroxymethylpyrimidine/phosphomethylpyrimidine kinase: B19861_14510.
3. 4-Amino-2-methyl-5-(phosphooxymethyl)pyrimidine => 4-Amino-5-hydroxymethyl-2-methylpyrimidine diphosphate. ATP + 4-Amino-2-methyl-5-(phosphooxymethyl)pyrimidine <=> ADP + 4-Amino-5-hydroxymethyl-2-methylpyrimidine diphosphate (R04509, EC 2.7.4.7). Catalysed by hydroxymethylpyrimidine/phosphomethylpyrimidine kinase: B19861_14510.
4. 4-Amino-5-hydroxymethyl-2-methylpyrimidine diphosphate + 4-Methyl-5-(2-phosphooxyethyl)thiazole => Thiamin monophosphate. Reaction R03223. No gene is listed for this step.

## Further reactions
Sulfur-carrier protein => Adenylyl-[sulfur-carrier protein]. Sulfur-carrier protein + ATP <=> Adenylyl-[sulfur-carrier protein] + Diphosphate (R07459, EC 2.7.7.73). Catalysed by sulfur carrier protein ThiS adenylyltransferase: thiF (B19861_00800).
1-Deoxy-D-xylulose 5-phosphate + Iminoglycine + Thiocarboxy-[sulfur-carrier protein] => 2-[(2R,5Z)-2-Carboxy-4-methylthiazol-5(2H)-ylidene]ethyl phosphate. 1-Deoxy-D-xylulose 5-phosphate + Iminoglycine + Thiocarboxy-[sulfur-carrier protein] <=> 2-[(2R,5Z)-2-Carboxy-4-methylthiazol-5(2H)-ylidene]ethyl phosphate + Sulfur-carrier protein + 2 H2O (R10247, EC 2.8.1.10). Catalysed by thiazole synthase: B19861_00790.
Thiamin monophosphate => Thiamine. Thiamin monophosphate + H2O <=> Thiamine + Orthophosphate (R02135, EC 3.1.3.1). Catalysed by alkaline phosphatase: phoA (B19861_17810).
Thiamine => Thiamin diphosphate. ATP + Thiamine <=> AMP + Thiamin diphosphate (R00619, EC 2.7.6.2). Catalysed by thiamine pyrophosphokinase: B19861_13000.
Thiamin diphosphate => Thiamin triphosphate. Thiamin diphosphate + ADP <=> Thiamin triphosphate + AMP (R11319, EC 2.7.4.3). Catalysed by adenylate kinase: B19861_03380.
Thiamine => 4-Amino-5-hydroxymethyl-2-methylpyrimidine + 5-(2-Hydroxyethyl)-4-methylthiazole. Thiamine + H2O <=> 4-Amino-5-hydroxymethyl-2-methylpyrimidine + 5-(2-Hydroxyethyl)-4-methylthiazole + H+ (R02133, EC 3.5.99.2). Catalysed by thiaminase (transcriptional activator TenA): B19861_10570, tenA (B19861_11450).
4-Amino-5-aminomethyl-2-methylpyrimidine => 4-Amino-5-hydroxymethyl-2-methylpyrimidine. 4-Amino-5-aminomethyl-2-methylpyrimidine + H2O <=> 4-Amino-5-hydroxymethyl-2-methylpyrimidine + Ammonia (R09993, EC 3.5.99.2). Catalysed by thiaminase (transcriptional activator TenA): B19861_10570, tenA.
D-Glyceraldehyde 3-phosphate + Pyruvate => 1-Deoxy-D-xylulose 5-phosphate. Pyruvate + D-Glyceraldehyde 3-phosphate <=> 1-Deoxy-D-xylulose 5-phosphate + CO2 (R05636, EC 2.2.1.7). Catalysed by 1-deoxy-D-xylulose-5-phosphate synthase: B19861_04940.
